One subsystem of EMBL GEMs Bacteroides propionicifaciens DSM 19291 JCM 14649, a genome-scale metabolic model of Bacteroides propionicifaciens DSM 19291 JCM 14649: 39 reactions and 2 genes.
The model file names no subsystems; reactions are grouped by the subsystem or pathway that their identifiers have in BiGG, VMH, KEGG or MetaCyc, so a group may be only a fragment of its pathway.

1. 23cAMP transport via diffusion (extracellular to periplasm)
   2',3'-Cyclic AMP [extracellular space] ⇌ 2',3'-Cyclic AMP [periplasm]

2. 23cCMP transport via diffusion (extracellular to periplasm)
   2',3'-Cyclic CMP [extracellular space] ⇌ 2',3'-Cyclic CMP [periplasm]

3. 23cGMP transport via diffusion (extracellular to periplasm)
   2',3'-Cyclic GMP [extracellular space] ⇌ 2',3'-Cyclic GMP [periplasm]

4. 23cUMP transport via diffusion (extracellular to periplasm)
   2',3'-Cyclic UMP [extracellular space] ⇌ 2',3'-Cyclic UMP [periplasm]

5. 3 hydroxyphenylacetic acid transport via diffusion extracellular to periplasm
   3 Hydroxyphenylacetic acid [extracellular space] ⇌ 3 Hydroxyphenylacetic acid [periplasm]
   Genes: WP_025069578.1

6. Adenine transport via diffusion (extracellular to periplasm)
   Adenine [extracellular space] ⇌ Adenine [periplasm]

7. D-alanyl-D-alanine (DalaDala) transport via diffusion (extracellular to periplasm)
   D-Alanyl-D-alanine [extracellular space] ⇌ D-Alanyl-D-alanine [periplasm]

8. L-alanine transport via diffusion (extracellular to periplasm)
   L-Alanine [extracellular space] ⇌ L-Alanine [periplasm]

9. L-arginine transport via diffusion (extracellular to periplasm)
   L-Arginine [extracellular space] ⇌ L-Arginine [periplasm]

10. L-asparagine transport via diffusion (extracellular to periplasm)
   L-Asparagine [extracellular space] ⇌ L-Asparagine [periplasm]

11. Arsenite transport via diffusion (extracellular to periplasm)
   Arsenite [extracellular space] ⇌ Arsenite [periplasm]

12. Cadmium (Cd+2) transport via diffusion (extracellular to periplasm)
   Cadmium [extracellular space] ⇌ Cadmium [periplasm]

13. Choline transport via diffusion (extracellular to periplasm)
   Choline [extracellular space] ⇌ Choline [periplasm]

14. Cellobiose transport transport via diffusion extracellular to periplasm
   Cellobiose [extracellular space] ⇌ Cellobiose [periplasm]
   Genes: WP_025069578.1

15. Cellobiose transport via permease
   Cellobiose [periplasm] → Cellobiose [cytosol]

16. Chloride (Cl-1) transport via diffusion (extracellular to periplasm)
   Chloride [extracellular space] ⇌ Chloride [periplasm]

17. Copper (Cu+1) transport via diffusion (extracellular to periplasm)
   Cu+ [extracellular space] ⇌ Cu+ [periplasm]

18. D-Alanine transport via diffusion (extracellular to periplasm)
   D-Alanine [extracellular space] ⇌ D-Alanine [periplasm]

19. D-arabinose transport via diffusion (extracellular to periplasm)
   D Arabinose [extracellular space] ⇌ D Arabinose [periplasm]
   Genes: WP_025069578.1

20. Deoxyguanosine transport via diffusion (extracellular to periplasm)
   Deoxyguanosine [extracellular space] ⇌ Deoxyguanosine [periplasm]

21. Deoxyinosine transport via diffusion (extracellular to periplasm)
   Deoxyinosine [extracellular space] ⇌ Deoxyinosine [periplasm]

22. D-fructose transport via diffusion (extracellular to periplasm)
   D-Fructose [extracellular space] ⇌ D-Fructose [periplasm]

23. D-galactose transport via diffusion (extracellular to periplasm)
   D-Galactose [extracellular space] ⇌ D-Galactose [periplasm]

24. Glucose transport via diffusion (extracellular to periplasm)
   D-Glucose [extracellular space] ⇌ D-Glucose [periplasm]

25. L-glutamine transport via diffusion (extracellular to periplasm)
   L-Glutamine [extracellular space] ⇌ L-Glutamine [periplasm]

26. Glycine transport via diffusion (extracellular to periplasm)
   Glycine [extracellular space] ⇌ Glycine [periplasm]

27. H2O transport via diffusion (extracellular to periplasm)
   H2O [extracellular space] ⇌ H2O [periplasm]
   Genes: WP_018109443.1 (can also be spontaneous)

28. L-homoserine transport via diffusion (extracellular to periplasm)
   L-Homoserine [extracellular space] ⇌ L-Homoserine [periplasm]

29. Inositol transport via diffusion (extracellular to periplasm)
   Myo-Inositol [extracellular space] ⇌ Myo-Inositol [periplasm]

30. Potassium transport via diffusion (extracellular to periplasm)
   Potassium [extracellular space] ⇌ Potassium [periplasm]

31. Melibiose transport via diffusion (extracellular to periplasm)
   Melibiose [extracellular space] ⇌ Melibiose [periplasm]

32. Manganese (Mn+2) transport via diffusion (extracellular to periplasm)
   Mn2+ [extracellular space] ⇌ Mn2+ [periplasm]

33. Nitrious oxide transport via diffusion (extracellular to periplasm)
   Nitrous oxide [extracellular space] ⇌ Nitrous oxide [periplasm]

34. Ammonia transport via diffusion (extracellular to periplasm)
   Ammonium [extracellular space] ⇌ Ammonium [periplasm]
   Genes: none (spontaneous)

35. L-Prolinylglycine transport via diffusion (extracellular to periplasm)
   L-Prolinylglycine [extracellular space] ⇌ L-Prolinylglycine [periplasm]

36. Raffinose transport transport via diffusion extracellular to periplasm
   Raffinose [extracellular space] ⇌ Raffinose [periplasm]
   Genes: WP_025069578.1

37. D-tartrate transport via diffusion (extracellular to periplasm)
   D-tartrate [extracellular space] ⇌ D-tartrate [periplasm]

38. L-tryptophan transport via diffusion (extracellular to periplasm)
   L-Tryptophan [extracellular space] ⇌ L-Tryptophan [periplasm]

39. L-xylulose transport via diffusion (extracellular to periplasm)
   L-Xylulose [extracellular space] ⇌ L-Xylulose [periplasm]

Subsystem: Transport, Outer Membrane Porin